29388.310 (emmamglass/ProbioticsAndWomensHealth): Fructose and mannose metabolism
Organism: Staphylococcus capitis
10 reactions and 16 genes.
The model file names no subsystems; reactions are grouped by the subsystem or pathway that their identifiers have in BiGG, VMH, KEGG or MetaCyc, so a group may be only a fragment of its pathway.
The model names genes by KEGG entries, such as scap:AYP1020_1341. These are probably homologs, not this organism's own genes.

- D-Mannitol + Protein N-pros-phosphohistidine ⇌ Protein histidine + 1-O-phosphonato-D-mannitol in the cytosol. Protein-N(pai)-phosphohistidine:sugar N(pai)-phosphotransferase (EC 2.7.1.69), encoded by scap:AYP1020_1341 or scap:AYP1020_1343 or dat:HRM2_08670.
- D-Fructose + Protein N-pros-phosphohistidine ⇌ D-fructose-1-phosphate + Protein histidine in the cytosol. Protein-N(pai)-phosphohistidine:sugar N(pai)-phosphotransferase (EC 2.7.1.69), encoded by scap:AYP1020_0068 or scap:AYP1020_1859.
- D-fructose-1-phosphate ⇌ Glycerone-phosphate + D-Glyceraldehyde in the cytosol. D-Fructose 1-phosphate D-glyceraldehyde-3-phosphate-lyase (EC 4.1.2.13), encoded by scap:AYP1020_1778 or scap:AYP1020_1312.
- ATP + D-fructose-1-phosphate ⇌ ADP + H+ + D-fructose-1,6-bisphosphate in the cytosol. Fructose-1-Phosphate Kinase (EC 2.7.1.56), encoded by scap:AYP1020_0067.
- D-mannitol-1-phosphate + NAD ⇌ NADH + H+ + 6-O-phosphonato-beta-D-fructofuranose in the cytosol. D-Mannitol-1-Phosphate:Nad+ 5-Oxidoreductase (EC 1.1.1.140), encoded by scap:AYP1020_1344.
- ATP + D-Fructose ⇌ ADP + H+ + 6-O-phosphonato-beta-D-fructofuranose in the cytosol. ATP:D-fructose 6-phosphotransferase (EC 2.7.1.1, 2.7.1.4), encoded by scap:AYP1020_1227.
- D-mannose-6-phosphate ⇌ 6-O-phosphonato-beta-D-fructofuranose in the cytosol. D-mannose-6-phosphate aldose-ketose-isomerase (EC 5.3.1.8), encoded by scap:AYP1020_1860 or scap:AYP1020_1333.
- Levan + H2O ⇌ D-Fructose in the cytosol. beta-D-Fructan fructohydrolase (EC 3.2.1.80), encoded by marf:CJ739_2575.
- D-Allose 6-phosphate ⇌ Allulose 6-phosphate in the cytosol. D-Allose-6-Phosphate Aldose-Ketose-Isomerase (EC 5.3.1.-), encoded by pcay:FRD00_24375 or twi:Thewi_0157.
- D-Mannose1-phosphate + GTP → PPi + GDP-mannose in the cytosol. Mannose-1-Phosphate Guanylyltransferase (EC 2.7.7.13), encoded by ful:C4N20_04100.